Cardiolipin Biosynthesis CL(22:5(7Z,10Z,13Z,16Z,19Z)/20:3(11Z,14Z,17Z)/16:0/22:5(4Z,7Z,10Z,13Z,16Z)) (SMP0249369)

Organism: Homo sapiens
Category: Metabolite Pathway / Metabolic

Summary:
Cardiolipin (CL) is an important component of the inner mitochondrial membrane where it constitutes about 20% of the total lipid composition. It is essential for the optimal function of numerous enzymes that are involved in mitochondrial energy metabolism (Wikipedia). Cardiolipin biosynthesis occurs mainly in the mitochondria, but there also exists an alternative synthesis route for CDP-diacylglycerol that takes place in the endoplasmic reticulum. This second route may supplement this pathway. All membrane-localized enzymes are coloured dark green in the image. First, dihydroxyacetone phosphate (or glycerone phosphate) from glycolysis is used by the cytosolic enzyme glycerol-3-phosphate dehydrogenase [NAD(+)] to synthesize sn-glycerol 3-phosphate. Second, the mitochondrial outer membrane enzyme glycerol-3-phosphate acyltransferase esterifies an acyl-group to the sn-1 position of sn-glycerol 3-phosphate to form 1-acyl-sn-glycerol 3-phosphate (lysophosphatidic acid or LPA). Third, the enzyme 1-acyl-sn-glycerol-3-phosphate acyltransferase converts LPA into phosphatidic acid (PA or 1,2-diacyl-sn-glycerol 3-phosphate) by esterifying an acyl-group to the sn-2 position of the glycerol backbone. PA is then transferred to the inner mitochondrial membrane to continue cardiolipin synthesis. Fourth, magnesium-dependent phosphatidate cytidylyltransferase catalyzes the conversion of PA into CDP-diacylglycerol. Fifth, CDP-diacylglycerol--glycerol-3-phosphate 3-phosphatidyltransferase synthesizes phosphatidylglycerophosphate (PGP). Sixth, phosphatidylglycerophosphatase and protein-tyrosine phosphatase dephosphorylates PGP to form phosphatidylglycerol (PG). Last, cardiolipin synthase catalyzes the synthesis of cardiolipin by transferring a phosphatidyl group from a second CDP-diacylglycerol to PG. It requires a divalent metal cation cofactor.

Proteins:
Glycerol-3-phosphate dehydrogenase [NAD(+)], cytoplasmic (GPD1, P21695); 1-Acyl-sn-glycerol-3-phosphate acyltransferase epsilon (AGPAT5, Q9NUQ2); Phosphatidate cytidylyltransferase 2 (CDS2, O95674); CDP-diacylglycerol--glycerol-3-phosphate 3-phosphatidyltransferase, mitochondrial (PGS1, Q32NB8); Phosphatidylglycerophosphatase and protein-tyrosine phosphatase 1 (PTPMT1, Q8WUK0); Cardiolipin synthase (CRLS1, Q9UJA2); Glycerol-3-phosphate acyltransferase

Genes in the diagram:
GPAM

Metabolites:
CDP-DG(16:0/22:5(4Z,7Z,10Z,13Z,16Z)); Clupanodonoyl-CoA; Coenzyme A; Cytidine monophosphate; Cytidine triphosphate; Dihydroxyacetone phosphate; Eicosatrienoyl-CoA; Glycerol 3-phosphate; Hydrogen Ion; LysoPA(22:5(7Z,10Z,13Z,16Z,19Z)/0:0); NAD; NADH; PG(16:0/16:0); Phosphate; Pyrophosphate; Water

Reactions among these elements:
1. Dihydroxyacetone phosphate + NADH => Glycerol 3-phosphate + NAD; catalysed by Glycerol-3-phosphate dehydrogenase [NAD(+)], cytoplasmic (GPD1)
2. Clupanodonoyl-CoA + Glycerol 3-phosphate => Coenzyme A + LysoPA(22:5(7Z,10Z,13Z,16Z,19Z)/0:0); catalysed by Glycerol-3-phosphate acyltransferase (GPAM)

References:
PMID 16678169, PMID 21173190, PMID 22409430, PMID 18238778, PMID 16460752, PMID 24549054, PMID 7772607, PMID 14702039, PMID 17974005